Peptidoglycan biosynthesis in an organism or community that the file does not name
Subsystem of p_simiae_model_glucose_min (gestrellaa/p_simiae_modeling), a genome-scale metabolic model of an organism or community that the file does not name. It holds 8 reactions and 6 genes.
The model file names no subsystems; reactions are grouped by the subsystem or pathway that their identifiers have in BiGG, VMH, KEGG or MetaCyc, so a group may be only a fragment of its pathway.

1. UDP-N-acetylmuramoyl-L-alanyl-D-glutamyl-L-lysine:alanyl-D-alanine, EC 6.3.2.10
   ATP + Ala-Ala + UDP-N-acetylmuramoyl-L-alanyl-gamma-D-glutamyl-L-lysine => ADP + Phosphate + H+ + UDPMurAc(oyl-L-Ala-D-gamma-Glu-L-Lys-D-Ala-D-Ala)  (cytosol)
   Genes: gene-AC1VVY_RS05525

2. UDPMurAc(oyl-L-Ala-D-gamma-Glu-L-Lys-D-Ala-D-Ala):undecaprenyl-phosphate phospho-N-acetylmuramoyl-pentapeptide-transferase, EC 2.7.8.13
   Undecaprenylphosphate + UDPMurAc(oyl-L-Ala-D-gamma-Glu-L-Lys-D-Ala-D-Ala) <=> UMP + MurAc(oyl-L-Ala-D-gamma-Glu-L-Lys-D-Ala-D-Ala)-diphospho- undecaprenol  (cytosol)
   Genes: gene-AC1VVY_RS05530

3. UDP-N-acetylmuramoyl-L-alanyl-gamma-D-glutamyl-meso-2,6-diaminopimeloyl-D-alanyl-D-alanine:undecaprenyl-phosphate phospho-N-acetylmuramoyl-pentapeptide-transferase, EC 2.7.8.13
   Undecaprenylphosphate + UDP-N-acetylmuramoyl-L-alanyl-D-glutamyl-6-carboxy-L-lysyl-D-alanyl- D-alanine <=> UMP + Undecaprenyl-diphospho-N-acetylmuramoyl-L-alanyl-D-glutamyl-meso-2-6-diaminopimeloyl-D-alanyl-D-alanine  (cytosol)
   Genes: gene-AC1VVY_RS05530

4. UDP-N-acetyl-D-glucosamine:undecaprenyl-diphospho-N-acetylmuramoyl-L-alanyl-gamma-D-glutamyl-meso-2,6-diaminopimeloyl-D-alanyl-D-alanine 4-beta-N-acetylglucosaminlytransferase, EC 2.4.1.227
   UDP-N-acetylglucosamine + Undecaprenyl-diphospho-N-acetylmuramoyl-L-alanyl-D-glutamyl-meso-2-6-diaminopimeloyl-D-alanyl-D-alanine <=> UDP + Undecaprenyl-diphospho-N-acetylmuramoyl--N-acetylglucosamine-L-ala-D-glu-meso-2-6-diaminopimeloyl-D-ala-D-ala  (cytosol)
   Genes: gene-AC1VVY_RS05545

5. Undecaprenyl-diphospho-N-acetylmuramoyl-(N-acetylglucosamine)-, EC 6.3.1.2
   ATP + NH3 + Undecaprenyl-diphospho-N-acetylmuramoyl--N-acetylglucosamine-L-ala-D-glu-meso-2-6-diaminopimeloyl-D-ala-D-ala => ADP + Phosphate + H+ + Undecaprenyl-diphospho-N-acetylmuramoyl-(N-acetylglucosamine)-L-alanyl-D-glutaminyl-meso-2,6-diaminopimeloyl-D-alanyl-D-alanine  (cytosol)
   Genes: gene-AC1VVY_RS02550

6. UDP-N-acetyl-D-glucosamine:N-acetyl-alpha-D-muramyl(oyl-L-Ala-gamma-D-Glu-L-Lys-D-Ala-D-Ala)-diphosphoundecaprenol 4-beta-N-acetylglucosaminlytransferase, EC 2.4.1.227
   UDP-N-acetylglucosamine + MurAc(oyl-L-Ala-D-gamma-Glu-L-Lys-D-Ala-D-Ala)-diphospho- undecaprenol <=> UDP + Undecaprenyl-diphospho-N-acetylmuramoyl-(N-acetylglucosamine)-L-alanyl-gamma-D-glutamyl-L-lysyl-D-alanyl-D-alanine  (cytosol)
   Genes: gene-AC1VVY_RS05545

7. Undecaprenyl-diphospho-N-acetylmuramoyl-(N-acetylglucosamine)-L-alanyl-gamma-D-glutamyl-L-lysyl-D-alanyl-D-alanine:ammonia ligase (ADP-forming), EC 6.3.5.-
   ATP + NH3 + Undecaprenyl-diphospho-N-acetylmuramoyl-(N-acetylglucosamine)-L-alanyl-gamma-D-glutamyl-L-lysyl-D-alanyl-D-alanine => ADP + Phosphate + H+ + Undecaprenyl-diphospho-N-acetylmuramoyl-(N-acetylglucosamine)-L-alanyl-D-isoglutaminyl-L-lysyl-D-alanyl-D-alanine  (cytosol)
   Genes: gene-AC1VVY_RS02550

8. Undecaprenyl-diphosphate phosphohydrolase, EC 3.6.1.27
   H2O + Bactoprenyl diphosphate => Phosphate + 2 H+ + Undecaprenylphosphate  (cytosol)
   Genes: gene-AC1VVY_RS14030 and gene-AC1VVY_RS12065